One subsystem of Path2Models BMID000000142743, a genome-scale metabolic model of Clostridium botulinum (strain 230613 / Type F): 1 reaction and 1 gene.
The model assigns no subsystems; reactions are grouped by the KEGG pathway of their KEGG reaction, so a group may be only a fragment of its pathway. Arrows are two-way because the pipeline did not curate directions.

1. (S)-3-hydroxyacyl-CoA:NAD+ oxidoreductase, EC 1.1.1.157, 1.1.1.35
   H(+) + NADH(2-) + 3-oxoadipyl-CoA(5-) <=> 3-hydroxyadipyl-CoA + NAD(+)  (intracellular)
   Genes: CBF_3332

Subsystem: Caprolactam degradation